AGORA2 Escherichia coli KTE199: Terpenoid backbone biosynthesis
Organism: Escherichia coli KTE199
20 reactions and 16 genes.

reaction | equation | compartment | EC | gene rule | PMID
1-deoxy-D-xylulose 5-phosphate synthase | Glyceraldehyde 3-phosphate + proton + Pyruvate -> Carbon dioxide + 1-deoxy-D-xylulose 5-phosphate | cytosol | 4.1.3.37 | 1181745.3.4949.peg | -
1-deoxy-D-xylulose reductoisomerase, reversible | 1-deoxy-D-xylulose 5-phosphate + proton + Nicotinamide adenine dinucleotide phosphate - reduced <-> 2-C-methyl-D-erythritol 4-phosphate + Nicotinamide adenine dinucleotide phosphate | cytosol | 1.1.1.267 | A159_RS02850 or WP_000811923.1 | -
2-C-methyl-D-erythritol 4-phosphate cytidylyltransferase | 2-C-methyl-D-erythritol 4-phosphate + CTP + proton -> 4-(cytidine 5-diphospho)-2-C-methyl-D-erythritol + Diphosphate | cytosol | 2.7.7.60 | WP_000246131.1 or A159_RS13165 | -
4-(cytidine 5-diphospho)-2-C-methyl-D-erythritol kinase | 4-(cytidine 5-diphospho)-2-C-methyl-D-erythritol + ATP -> 2-phospho-4-(cytidine 5-diphospho)-2-C-methyl-D-erythritol + ADP + proton | cytosol | 2.7.1.148 | A159_RS18345 | -
2-C-methyl-D-erythritol 2,4-cyclodiphosphate synthase | 2-phospho-4-(cytidine 5-diphospho)-2-C-methyl-D-erythritol -> 2-C-methyl-D-erythritol 2,4-cyclodiphosphate + CMP | cytosol | 4.6.1.12 | WP_001219242.1 or A159_RS13170 | -
2C-methyl-D-erythritol 2,4 cyclodiphosphate dehydratase | 2-C-methyl-D-erythritol 2,4-cyclodiphosphate + Nicotinamide adenine dinucleotide - reduced -> 1-hydroxy-2-methyl-2-(E)-butenyl 4-diphosphate + Water + Nicotinamide adenine dinucleotide | cytosol | 1.17.7.1 | A159_RS14425 | -
1-hydroxy-2-methyl-2-(E)-butenyl 4-diphosphate reductase (dmpp) | 1-hydroxy-2-methyl-2-(E)-butenyl 4-diphosphate + proton + Nicotinamide adenine dinucleotide - reduced -> Dimethylallyl diphosphate + Water + Nicotinamide adenine dinucleotide | cytosol | 1.17.1.2 | A159_RS03550 or WP_001166395.1 | -
Dimethylallyl-diphosphate:aspulvinone-E dimethylallyltransferase | Aspulvinone E + 2 Dimethylallyl diphosphate <-> Aspulvinone H + 2 Diphosphate | cytosol | - | A159_RS05670 | -
4-hydroxy-3-methylbut-2-enyl diphosphate reductase (NADP), reversible | 1-hydroxy-2-methyl-2-(E)-butenyl 4-diphosphate + proton + Nicotinamide adenine dinucleotide phosphate - reduced <-> Dimethylallyl diphosphate + Water + Nicotinamide adenine dinucleotide phosphate | cytosol | 1.17.1.2 | A159_RS03550 or WP_001166395.1 | -
dimethylallyl-diphosphate:leachianone-G 2-dimethylallyltransferase | Dimethylallyl diphosphate + Leachianone G <-> Diphosphate + Sophoraflavanone G | cytosol | - | A159_RS05030 | -
dimethylallyl-diphosphate:naringenin 8-dimethylallyltransferase | Dimethylallyl diphosphate + Naringenin <-> Flavaprenin + Diphosphate | cytosol | - | A159_RS06300 | -
1-hydroxy-2-methyl-2-(E)-butenyl 4-diphosphate reductase (ipdp) | 1-hydroxy-2-methyl-2-(E)-butenyl 4-diphosphate + proton + Nicotinamide adenine dinucleotide - reduced -> Water + Isopentenyl diphosphate + Nicotinamide adenine dinucleotide | cytosol | 1.17.1.2 | A159_RS03550 or WP_001166395.1 | -
geranylgeranyltranstransferase | 2-trans,6-trans,10-trans-geranylgeranyl diphosphate(3-) + Isopentenyl diphosphate -> all-trans-Pentaprenyl diphosphate + Diphosphate | cytosol | 2.5.1.81 | A159_RS10385 | -
trans-pentaprenyltranstransferase | Isopentenyl diphosphate + all-trans-Pentaprenyl diphosphate -> all-trans-Hexaprenyl diphosphate + Diphosphate | cytosol | 2.5.1.90 | A159_RS10385 | -
trans-hexaprenyltranstransferase | all-trans-Hexaprenyl diphosphate + Isopentenyl diphosphate -> all-trans-Heptaprenyl diphosphate + Diphosphate | cytosol | 2.5.1.30 | A159_RS10385 | -
all-trans-Heptaprenyltransferase | all-trans-Heptaprenyl diphosphate + Isopentenyl diphosphate -> all-trans-Octaprenyl diphosphate + Diphosphate | cytosol | 2.5.1.90 | A159_RS10385 | -
prenyl transferase | Farnesyl diphosphate + 4 Isopentenyl diphosphate -> all-trans-Heptaprenyl diphosphate + 4 Diphosphate | cytosol | 2.5.1.30 | - | -
isopentenyl-diphosphateNAD(P)+ oxidoreductase | 1-hydroxy-2-methyl-2-(E)-butenyl 4-diphosphate + proton + Nicotinamide adenine dinucleotide phosphate - reduced -> Water + Isopentenyl diphosphate + Nicotinamide adenine dinucleotide phosphate | cytosol | 1.17.1.2 | A159_RS03550 or WP_001166395.1 | -
S-prenyl-L-cysteine:oxygen oxidoreductase | Water + O2 + Prenyl-L-cysteine -> L-cysteine + Hydrogen peroxide + Prenal | cytosol | - | WP_001295196.1 | -
solanesyl-diphosphate:4-hydroxybenzoate nonaprenyltransferase | 4-hydroxybenzoate + all-trans-Nonaprenyl diphosphate; solanesyl diphosphate <-> Nonaprenyl-4-hydroxybenzoate + Diphosphate | cytosol | - | A159_RS05670 | -